Ascorbate and aldarate metabolism in Bacteroides sp. UBA7116 & UBA7052 (metagenomic species pangenome msp_0438)
Subsystem of Gut microbiome atlas model msp_0438, a genome-scale metabolic model of Bacteroides sp. UBA7116 & UBA7052 (metagenomic species pangenome msp_0438). It holds 4 reactions.
The model file names no subsystems; reactions are grouped by the subsystem or pathway that their identifiers have in BiGG, VMH, KEGG or MetaCyc, so a group may be only a fragment of its pathway.

1. L-Gulono-1,4-lactone lactonohydrolase, EC 3.1.1.17, 3.1.1.25
   H2O + L-Gulonolactone -> H+ + Gulonate  (cytosol)

2. L-Dehydroascorbate lactonohydrolase, EC 3.1.1.17
   H2O + Dehydroascorbate -> H+ + 2,3-Dioxo-L-gulonate  (cytosol)

3. rxn07489, EC 3.1.3.-
   H2O + L-Galactose 1-phosphate -> Phosphate + H+ + L-Galactose  (cytosol)

4. rxn07490, EC 1.1.1.122
   NAD + L-Galactose <-> NADH + H+ + L-Galactono-1,4-lactone  (cytosol)